Lactobacillus acetotolerans strain BM-LA14527 (Tjmoutinho/Lactobacillus): One carbon pool by folate
Organism: Lactobacillus acetotolerans
8 reactions and 5 genes.
The model file names no subsystems; reactions are grouped by the subsystem or pathway that their identifiers have in BiGG, VMH, KEGG or MetaCyc, so a group may be only a fragment of its pathway.

reaction | equation | compartment | EC | gene rule | PMID
5,10-methylenetetrahydrofolate:NADP+ oxidoreductase | NADP + 5-10-Methylenetetrahydrofolate ⇌ NADPH + 5-10-Methenyltetrahydrofolate | cytosol | 1.5.1.5 | 1600_._6_._peg_._380 and 1600_._6_._peg_._380 | -
5,10-Methenyltetrahydrofolate 5-hydrolase(decyclizing) | H2O + 5-10-Methenyltetrahydrofolate ⇌ H+ + 10-Formyltetrahydrofolate | cytosol | 3.5.4.9 | 1600_._6_._peg_._564 or (1600_._6_._peg_._380 and 1600_._6_._peg_._380) | -
Formate:tetrahydrofolate ligase (ADP-forming) | ATP + Formate + Tetrahydrofolate ⇌ ADP + Phosphate + 10-Formyltetrahydrofolate | cytosol | 6.3.4.3 | 1600_._6_._peg_._564 | -
5-Formyltetrahydrofolate:L-glutamate N-formiminotransferase | L-Glutamate + 5-Formyltetrahydrofolate ⇌ H+ + Tetrahydrofolate + N-Formyl-L-glutamate | cytosol | 2.1.2.5 | 1600_._6_._peg_._369 | -
5,6,7,8-Tetrahydrofolate:NADP+ oxidoreductase | NADP + Tetrahydrofolate ⇌ NADPH + H+ + Dihydrofolate | cytosol | 1.5.1.3 | 1600_._6_._peg_._924 | -
Dihydrofolate:NADP+ oxidoreductase | NADP + Dihydrofolate ⇌ NADPH + H+ + Folate | cytosol | 1.5.1.3 | 1600_._6_._peg_._924 | -
5-Formyltetrahydrofolate cyclo-ligase (ADP-forming) | ATP + 5-Formyltetrahydrofolate → ADP + Phosphate + 5-10-Methenyltetrahydrofolate | cytosol | 6.3.3.2 | 1600_._6_._peg_._129 | -
5-methyltetrahydrofolate:NADP+ oxidoreductase | NADPH + H+ + 5-10-Methylenetetrahydrofolate → NADP + 5-Methyltetrahydrofolate | cytosol | 1.5.1.20 | - | -